# Cardiolipin Biosynthesis CL(18:4(6Z,9Z,12Z,15Z)/16:0/16:1(9Z)/20:2(11Z,14Z)) (SMP0659615)

Organism: Rattus norvegicus
Category: Metabolite Pathway / Metabolic
Propagated by homology from SMP021

## Summary
Cardiolipin (CL) is an important component of the inner mitochondrial membrane where it constitutes about 20% of the total lipid composition. It is essential for the optimal function of numerous enzymes that are involved in mitochondrial energy metabolism (Wikipedia). Cardiolipin biosynthesis occurs mainly in the mitochondria, but there also exists an alternative synthesis route for CDP-diacylglycerol that takes place in the endoplasmic reticulum. This second route may supplement this pathway. All membrane-localized enzymes are coloured dark green in the image. First, dihydroxyacetone phosphate (or glycerone phosphate) from glycolysis is used by the cytosolic enzyme glycerol-3-phosphate dehydrogenase [NAD(+)] to synthesize sn-glycerol 3-phosphate. Second, the mitochondrial outer membrane enzyme glycerol-3-phosphate acyltransferase esterifies an acyl-group to the sn-1 position of sn-glycerol 3-phosphate to form 1-acyl-sn-glycerol 3-phosphate (lysophosphatidic acid or LPA). Third, the enzyme 1-acyl-sn-glycerol-3-phosphate acyltransferase converts LPA into phosphatidic acid (PA or 1,2-diacyl-sn-glycerol 3-phosphate) by esterifying an acyl-group to the sn-2 position of the glycerol backbone. PA is then transferred to the inner mitochondrial membrane to continue cardiolipin synthesis. Fourth, magnesium-dependent phosphatidate cytidylyltransferase catalyzes the conversion of PA into CDP-diacylglycerol. Fifth, CDP-diacylglycerol--glycerol-3-phosphate 3-phosphatidyltransferase synthesizes phosphatidylglycerophosphate (PGP). Sixth, phosphatidylglycerophosphatase and protein-tyrosine phosphatase dephosphorylates PGP to form phosphatidylglycerol (PG). Last, cardiolipin synthase catalyzes the synthesis of cardiolipin by transferring a phosphatidyl group from a second CDP-diacylglycerol to PG. It requires a divalent metal cation cofactor.

## References
PMID 15057822, PMID 22673903, PMID 15489334, PMID 15632090